Riboflavin metabolism in Enterococcus faecium
Subsystem of 1352.8996 (emmamglass/Bacterial_Pathogens_GENRE_Database), a genome-scale metabolic model of Enterococcus faecium. It holds 8 reactions and 17 genes.
The model file names no subsystems; reactions are grouped by the subsystem or pathway that their identifiers have in BiGG, VMH, KEGG or MetaCyc, so a group may be only a fragment of its pathway.
The model names genes by KEGG entries, such as erm:EYR00_04730. These are probably homologs, not this organism's own genes.

1. 5-amino-6-(5-phosphoribitylamino)uracil phosphatase (rxn31834_c), EC 3.1.3.-, 3.1.3.104
   5-Amino-6--5-phosphoribitylaminouracil + H2O -> 4--1-D-Ribitylamino-5-aminouracil + Phosphate  (cytosol)
   Genes: erm:EYR00_04730 or rpln:B1209_25990 or efc:EFAU004_01297 or str:Sterm_0393 or bsia:CWD84_02565 or ptl:AOT13_15145 or efc:EFAU004_02530 or jeo:JMA_31950 or lali:LA20249_08940 or vhl:BME96_13595 or bmet:BMMGA3_09445 or ble:BleG1_2559

2. R09083 (rxn15951_c), EC 1.13.11.79, 1.14.99.40
   FMNH2 + O2 -> Dimethylbenzimidazole + H2O + D-Erythrose4-phosphate  (cytosol)
   Genes: rmb:K529_012535

3. GTP 7,8-8,9-dihydrolase (diphosphate-forming) (rxn32287_c), EC 3.5.4.25
   3 H2O + GTP -> 2,5-Diamino-6-(5'-phosphoribosylamino)-4-pyrimidineone + PPi + Formate + 3 H+  (cytosol)
   Genes: arn:CGK93_10245

4. FAD nucleotidohydrolase (rxn00121_c), EC 3.6.1.18, 3.6.1.9
   FAD + H2O -> FMN + AMP + 2 H+  (cytosol)

5. Fmn Hydrolase (rxn38689_c), EC 3.1.3.-, 3.1.3.102, 3.1.3.2
   FMN + H2O -> Riboflavin + Phosphate + H+  (cytosol)
   Genes: erm:EYR00_04730 or rpln:B1209_25990 or str:Sterm_0393 or lali:LA20249_08940

6. ATP:riboflavin 5'-phosphotransferase (rxn32424_c), EC 2.7.1.26
   ATP + Riboflavin <-> ADP + FMN  (cytosol)
   Genes: efc:EFAU004_01710 or sbr:SY1_23010

7. ATP:FMN adenylyltransferase (rxn33129_c), EC 2.7.7.2
   ATP + FMN -> FAD + PPi  (cytosol)
   Genes: efc:EFAU004_01710 or sbr:SY1_23010

8. CTP:riboflavin 5'-phosphotransferase (rxn14039_c), EC 2.7.1.161
   CTP + Riboflavin <-> FMN + CDP  (cytosol)
   Genes: ppac:PAP_07010